FNED7-bin-6 (celawson87/reverseEcology): Pantothenate and CoA biosynthesis
Organism: an organism or community that the file does not name
11 reactions and 9 genes.
The model file names no subsystems; reactions are grouped by the subsystem or pathway that their identifiers have in BiGG, VMH, KEGG or MetaCyc, so a group may be only a fragment of its pathway.

1. CoA:apo-[acyl-carrier-protein] pantetheinephosphotransferase, EC 2.7.8.-, 2.7.8.7
   CoA + apo-ACP <=> Adenosine 3-5-bisphosphate + H+ + ACP  (cytosol)
   Genes: FNED7-bin-6_CDS_2021

2. ATP:pantothenate 4'-phosphotransferase, EC 2.7.1.33
   ATP + PAN <=> ADP + H+ + 4-phosphopantothenate  (cytosol)
   Genes: FNED7-bin-6_CDS_2116

3. 4 Phosphopantothenate L cysteine ligase, EC 6.3.2.5
   CTP + L-Cysteine + 4-phosphopantothenate => PPi + CMP + 2 H+ + (R)-4'-Phosphopantothenoyl-L-cysteine  (cytosol)
   Genes: FNED7-bin-6_CDS_2493

4. N-[(R)-4'-Phosphopantothenoyl]-L-cysteine carboxy-lyase, EC 4.1.1.36
   H+ + (R)-4'-Phosphopantothenoyl-L-cysteine => CO2 + Phosphopantetheine  (cytosol)
   Genes: FNED7-bin-6_CDS_2493 and FNED7-bin-6_CDS_2493

5. ATP:pantetheine-4'-phosphate adenylyltransferase, EC 2.7.7.3
   ATP + Phosphopantetheine <=> PPi + Dephospho-CoA  (cytosol)
   Genes: FNED7-bin-6_CDS_2288

6. ATP:dephospho-CoA 3'-phosphotransferase, EC 2.7.1.24
   ATP + Dephospho-CoA => ADP + CoA + H+  (cytosol)
   Genes: FNED7-bin-6_CDS_1685

7. 4 Phosphopantothenate L cysteine ligase, EC 6.3.2.5, 6.3.2.51
   ATP + L-Cysteine + 4-phosphopantothenate => PPi + AMP + 2 H+ + (R)-4'-Phosphopantothenoyl-L-cysteine  (cytosol)
   Genes: FNED7-bin-6_CDS_2493

8. Pantoate NADP 2 oxidoreductase, EC 1.1.1.169
   NADP + Pantoate <=> NADPH + H+ + 2-Dehydropantoate  (cytosol)
   Genes: FNED7-bin-6_CDS_1382

9. 5 10 Methylenetetrahydrofolate 3 methyl 2 oxobutanoate hydroxymethyltransferase, EC 2.1.2.11
   H2O + 3-Methyl-2-oxobutanoate + 5-10-Methylenetetrahydrofolate <=> Tetrahydrofolate + 2-Dehydropantoate  (cytosol)
   Genes: FNED7-bin-6_CDS_1799 or FNED7-bin-6_CDS_1993

10. 2,3-Dihydroxy-3-methylbutanoate:NADP+ oxidoreductase (isomerizing), EC 1.1.1.86
   NADPH + H+ + ALCTT <=> NADP + 2,3-Dihydroxy-isovalerate  (cytosol)
   Genes: FNED7-bin-6_CDS_1382 or FNED7-bin-6_CDS_1382

11. 2,3-Dihydroxy-3-methylbutanoate hydro-lyase, EC 4.2.1.9
   2,3-Dihydroxy-isovalerate => H2O + 3-Methyl-2-oxobutanoate  (cytosol)
   Genes: FNED7-bin-6_CDS_1385